allOutput (diCenzo-GC/S_meliloti_pSymA_swapping): Inositol phosphate metabolism
Organism: an organism or community that the file does not name
5 reactions and 8 genes.
The model file names no subsystems; reactions are grouped by the subsystem or pathway that their identifiers have in BiGG, VMH, KEGG or MetaCyc, so a group may be only a fragment of its pathway.

1. myo-Inositol 4-phosphate phosphahydrolase (rxn00882_c0), EC 3.1.3.25
   H2O + Inositol 4-phosphate -> H+ + Phosphate + L-Inositol  (cytosol)
   Genes: Annotated_BL225C.CDS.6572 or Annotated_BL225C.CDS.13023 or Annotated_BL225C.CDS.9742

2. 2,4,6/3,5-Pentahydroxycyclohexanone hydro-lyase (rxn02007_c0), EC 4.2.1.44
   2-Inosose -> H2O + DKDI  (cytosol)
   Genes: Annotated_BL225C.CDS.10593 or Annotated_BL225C.CDS.11387 or Annotated_BL225C.CDS.11449

3. rxn12147 (rxn12147_c0), EC 3.7.1.-, 3.7.1.22
   H2O + DKDI -> H+ + 5-Deoxy glucuronic acid  (cytosol)
   Genes: Annotated_BL225C.CDS.10594

4. rxn12146 (rxn12146_c0), EC 5.3.1.-
   5-Deoxy glucuronic acid <-> DKH  (cytosol)
   Genes: Annotated_BL225C.CDS.10592

5. myo-Inositol 1-phosphate phosphahydrolase (rxn00881_c0), EC 3.1.3.25
   H2O + Inositol 1-phosphate -> H+ + Phosphate + L-Inositol  (cytosol)
   Genes: Annotated_BL225C.CDS.6572 or Annotated_BL225C.CDS.13023 or Annotated_BL225C.CDS.9742

Genes: Annotated_BL225C.CDS.10594, Annotated_BL225C.CDS.6572, Annotated_BL225C.CDS.13023, Annotated_BL225C.CDS.9742, Annotated_BL225C.CDS.10593, Annotated_BL225C.CDS.11387, Annotated_BL225C.CDS.11449, Annotated_BL225C.CDS.10592